1055527.3 (emmamglass/PATHGENN): Fructose and mannose metabolism
Organism: Helicobacter pylori ELS37
7 reactions and 7 genes.
The model file names no subsystems; reactions are grouped by the subsystem or pathway that their identifiers have in BiGG, VMH, KEGG or MetaCyc, so a group may be only a fragment of its pathway.
Identifiers like hpe:HPELS_03700 are KEGG genes, often of other species, which seem to stand in for this genome's matching genes.

1. D-Allose-6-Phosphate Aldose-Ketose-Isomerase, EC 5.3.1.-
   D-Allose 6-phosphate ⇌ Allulose 6-phosphate  (cytosol)
   Genes: hpe:HPELS_03700

2. Mannose-1-Phosphate Guanylyltransferase, EC 2.7.7.13
   D-Mannose1-phosphate + GTP → GDP-mannose + PPi  (cytosol)
   Genes: hpe:HPELS_00200

3. GDP-D-mannose 4,6-dehydratase, EC 4.2.1.47
   GDP-mannose → H2O + GDP-4-dehydro-D-rhamnose  (cytosol)
   Genes: hpe:HPELS_00205

4. GDP-L-fucose synthase, EC 1.1.1.271
   GDP-4-dehydro-D-rhamnose + NADPH + H+ ⇌ GDP-L-fucose + NADP  (cytosol)
   Genes: hpe:HPELS_00210

5. L-Fuculose-1-Phosphate Lactaldehyde-Lyase, EC 4.1.2.17
   L-Fuculose1-phosphate ⇌ L-Lactaldehyde + Glycerone-phosphate  (cytosol)
   Genes: hpa:HPAG1_0112

6. D-Fructose 1-phosphate D-glyceraldehyde-3-phosphate-lyase, EC 4.1.2.13
   D-fructose-1-phosphate ⇌ D-Glyceraldehyde + Glycerone-phosphate  (cytosol)
   Genes: hpc:HPPC_00890

7. D-Mannose 6-phosphate 1,6-phosphomutase, EC 5.4.2.8
   D-Mannose1-phosphate ⇌ D-mannose-6-phosphate  (cytosol)
   Genes: hpe:HPELS_06625